De Novo Triacylglycerol Biosynthesis TG(18:2(9Z,12Z)/22:5(4Z,7Z,10Z,13Z,16Z)/18:3(9Z,12Z,15Z)) (SMP0024346, PW025221)

Organism: Homo sapiens
Category: Metabolic

Reactions
1. NADH + Dihydroxyacetone phosphate + Hydrogen Ion => NAD + Glycerol 3-phosphate; catalysed by Glycerol-3-phosphate dehydrogenase [NAD(+)], cytoplasmic (GPD1)
2. Linoleoyl-CoA + Glycerol 3-phosphate => Coenzyme A + LPA(18:2(9Z,12Z)/0:0); catalysed by Glycerol-3-phosphate acyltransferase 1, mitochondrial (GPAM)
3. Osbondoyl-CoA + LPA(18:2(9Z,12Z)/0:0) => Coenzyme A + PA(18:2(9Z,12Z)/22:5(4Z,7Z,10Z,13Z,16Z)); catalysed by 1-acyl-sn-glycerol-3-phosphate acyltransferase alpha (AGPAT1)
4. Water + PA(18:2(9Z,12Z)/22:5(4Z,7Z,10Z,13Z,16Z)) => DG(18:2(9Z,12Z)/22:5(4Z,7Z,10Z,13Z,16Z)/0:0) + Phosphate; catalysed by Phosphatidate phosphatase LPIN1 (LPIN1)
5. alpha-Linolenoyl-CoA + DG(18:2(9Z,12Z)/22:5(4Z,7Z,10Z,13Z,16Z)/0:0) => Coenzyme A + TG(18:2(9Z,12Z)/22:5(4Z,7Z,10Z,13Z,16Z)/18:3(9Z,12Z,15Z)); catalysed by Diacylglycerol O-acyltransferase 1 (DGAT1)

Linked pathways
Glycolysis via Dihydroxyacetone phosphate

Proteins
Glycerol-3-phosphate acyltransferase 1, mitochondrial (GPAM, Q9HCL2); Glycerol-3-phosphate dehydrogenase [NAD(+)], cytoplasmic (GPD1, P21695); 1-acyl-sn-glycerol-3-phosphate acyltransferase alpha (AGPAT1, Q99943); Diacylglycerol O-acyltransferase 1 (DGAT1, O75907); Phosphatidate phosphatase LPIN1 (LPIN1, Q14693)

Metabolites
Coenzyme A; DG(18:2(9Z,12Z)/22:5(4Z,7Z,10Z,13Z,16Z)/0:0); Dihydroxyacetone phosphate; Glycerol 3-phosphate; Hydrogen Ion; LPA(18:2(9Z,12Z)/0:0); Linoleoyl-CoA; NAD; NADH; Osbondoyl-CoA; PA(18:2(9Z,12Z)/22:5(4Z,7Z,10Z,13Z,16Z)); Phosphate; TG(18:2(9Z,12Z)/22:5(4Z,7Z,10Z,13Z,16Z)/18:3(9Z,12Z,15Z)); Water; alpha-Linolenoyl-CoA

Description
A triglyceride (TG, triacylglycerol, TAG, or triacylglyceride) is an ester derived from glycerol and three fatty acids. Triglycerides are the main constituents of body fat in humans and other animals, as well as vegetable fat. They are also present in the blood to enable the bidirectional transference of adipose fat and blood glucose from the liver, and are a major component of human skin oils. (Wikipedia) De novo biosynthesis of triglycerides is also known as the phosphatidic acid pathway, and it is mainly associated with the liver and adipose tissue. All membrane-localized enzymes are coloured dark green in the image. First, dihydroxyacetone phosphate (or glycerone phosphate) from glycolysis is used by the cytosolic enzyme glycerol-3-phosphate dehydrogenase [NAD(+)] to synthesize sn-glycerol 3-phosphate. Second, the mitochondrial outer membrane enzyme glycerol-3-phosphate acyltransferase esterifies an acyl-group to the sn-1 position of sn-glycerol 3-phosphate to form 1-acyl-sn-glycerol 3-phosphate (lysophosphatidic acid or LPA). The next three steps are localized to the endoplasmic reticulum membrane. The enzyme 1-acyl-sn-glycerol-3-phosphate acyltransferase converts LPA into phosphatidic acid (1,2-diacyl-sn-glycerol 3-phosphate) by esterifying an acyl-group to the sn-2 position of the glycerol backbone. Next, magnesium-dependent phosphatidate phosphatase catalyzes the conversion of phosphatidic acid into diacylglycerol. Last, the enzyme diacylglycerol O-acyltransferase synthesizes triacylglycerol from diacylglycerol and a fatty acyl-CoA.

References
PMID 18238778, PMID 21873652, PMID 16214399, PMID 8944226, PMID 24549054, PMID 7772607, PMID 14702039, PMID 17974005